One subsystem of Generic genome-scale metabolic model of Homo sapiens (WalhoutLab/eFPA), a genome-scale metabolic model of Homo sapiens: 99 reactions and 94 genes.

1. HMR_5407, EC 4.2.1.1
   CO2 + H2O <-> carbonate  (extracellular)
   Genes: CA12 or CA2 or CA9 or CA14 or CA6 or CA1 or NAE1 or CA3 or CA4 or CA7 or CA5B or CA5A or CA8 or CA13
   Evidence: PMID 10938543, 11493685, 12713833, 12747791, 14640555, 17259996, 17504134, 17826101, 7011879, 7672338

2. HMR 5409
   carbonate -> H+ + HCO3-  (extracellular)

3. HMR_3955, EC 4.2.1.1
   CO2 + H2O -> H+ + HCO3-  (cytosol)
   Genes: CA12 or CA2 or CA9 or CA14 or CA6 or CA1 or NAE1 or CA3 or CA4 or CA7 or CA5B or CA5A or CA8 or CA13

4. HMR_8749
   H+ + HCO3- <-> carbonate  (cytosol)

5. HMR_5406, EC 4.2.1.1
   CO2 + H2O <-> carbonate  (cytosol)
   Genes: CA12 or CA2 or CA9 or CA14 or CA6 or CA1 or NAE1 or CA3 or CA4 or CA7 or CA5B or CA5A or CA8 or CA13
   Evidence: PMID 10938543, 11493685, 12713833, 12747791, 14640555, 17259996, 17504134, 17826101, 7011879, 7672338

6. HMR_3984, EC 1.11.1.6
   2 H2O2 -> 2 H2O + O2  (peroxisome)
   Genes: CAT or ABTB2
   Evidence: PMID 12054464, 1657986

7. HMR_4201, EC 1.11.1.6, 1.11.1.7
   H2O2 + methanol -> formaldehyde + 2 H2O  (cytosol)
   Genes: PRDX6 or EPX or CAT or PXDN or PXDNL or LPO
   Evidence: PMID 12054464

8. HMR_4202, EC 1.1.1.244
   methanol + NAD+ -> formaldehyde + H+ + NADH  (cytosol)
   Genes: ADHFE1 or ADH6 or PTGR3 or ADH1A or ADH7 or ADH1B or ADH5 or ADH4 or ADH1C

9. HMR_5127
   NH4+ <-> H+ + NH3  (cytosol)

10. HMR_5128
   NH4+ <-> H+ + NH3  (extracellular)

11. HMR_5363, EC 3.6.1.25
   H2O + triphosphate -> H+ + Pi + PPi  (cytosol)
   Evidence: PMID 11278456

12. HMR_7794
   H2O + PPi -> H+ + 2 Pi  (nucleus)
   Genes: LHPP or PPA2 or PRUNE1 or PPA1

13. HMR_8617
   H2O + triphosphate -> H+ + Pi + PPi  (mitochondria)

14. HMR_8750
   H+ + HCO3- <-> carbonate  (mitochondria)

15. HMR_8751, EC 4.2.1.1
   CO2 + H2O <-> carbonate  (mitochondria)
   Genes: CA5B or CA5A

16. HMR_8752, EC 1.11.1.7, 1.11.1.8, 1.11.2.2
   H2O2 + methanol -> formaldehyde + 2 H2O  (lysosome)
   Genes: MPO or TPO or PRDX6 or EPX or LPO

17. HMR_7741, EC 1.18.1.2
   H+ + NADP+ + 2 reduced ferredoxin <-> NADPH + 2 oxidized ferredoxin  (mitochondria)
   Genes: FDXR

18. Thioredoxin (Ubiquinone 10) Reductase (NADPH), EC 1.8.1.9
   H+ + NADPH + ubiquinone -> NADP+ + ubiquinol  (cytosol)
   Genes: TXNRD1
   Evidence: PMID 12435734, 8577704, 8999974

19. Thioredoxin (Ubiquinone 10) Reductase (NADH), EC 1.8.1.9
   H+ + NADH + ubiquinone -> NAD+ + ubiquinol  (cytosol)
   Genes: TXNRD1
   Evidence: PMID 12435734, 8577704, 8999974

20. Steroyl Coenzyme A, Hydrogen-Donor:Oxygen Oxidoreductase Polyunsaturated Fatty Acid Biosynthesis, EC 1.14.19.1
   2 ferrocytochrome B5 + 2 H+ + O2 + palmitoyl-CoA -> 2 ferricytochrome B5 + 2 H2O + palmitoleoyl-CoA  (cytosol)
   Genes: SCD or SCD5
   Evidence: PMID 15907797, 17530838, 18286258

21. Steroyl Coenzyme A, Hydrogen-Donor:Oxygen Oxidoreductase Polyunsaturated Fatty Acid Biosynthesis, EC 1.14.19.1
   2 ferrocytochrome B5 + 2 H+ + O2 + stearoyl-CoA -> 2 ferricytochrome B5 + 2 H2O + oleoyl-CoA  (cytosol)
   Genes: SCD or SCD5
   Evidence: PMID 15907797, 17530838, 18286258

22. 2-Amino-4-Hydroxy-6- (Erythro-1, 2, 3-Trihydroxypropyl) Dihydropteridine Triphosphate Phosphohydrolase (Alkaline Optimum), EC 3.1.3.1
   3 H2O + 6-[(1S,2R)-1,2-dihydroxy-3-triphosphooxypropyl]-7,8-dihydropterin <-> dihydroneopterin + 2 H+ + 3 Pi  (extracellular)
   Genes: ALPL
   Evidence: PMID 1730777

23. 3, 4-Dihydroxymandelaldehyde:NAD+ Oxidoreductase Tyrosine Metabolism, EC 1.2.1.5
   H2O + NAD+ + 3,4-dihydroxymandelaldehyde <-> 2 H+ + NADH + 3,4-dihydroxymandelate  (mitochondria)
   Genes: ALDH3B1 or ALDH3A1 or ALDH3B2 or ALDH1A3
   Evidence: PMID 10424772, 11958479, 3466164

24. 3, 4-Dihydroxymandelaldehyde:NADP+ Oxidoreductase Tyrosine Metabolism, EC 1.2.1.5
   H2O + NADP+ + 3,4-dihydroxymandelaldehyde -> 2 H+ + NADPH + 3,4-dihydroxymandelate  (mitochondria)
   Genes: ALDH3B1 or ALDH3A1 or ALDH3B2 or ALDH1A3
   Evidence: PMID 11790142, 12604221

25. 3-Methoxy-4-Hydroxyphenylacetaldehyde:NAD+ Oxidoreductase Tyrosine Metabolism, EC 1.2.1.5
   H2O + NAD+ + 3-methoxy-4-hydroxyphenylacetaldehyde <-> 2 H+ + NADH + homovanillate  (mitochondria)
   Genes: ALDH3B1 or ALDH3A1 or ALDH3B2 or ALDH1A3
   Evidence: PMID 17379813, 18621017

26. 3-Methoxy-4-Hydroxyphenylacetaldehyde:NADP+ Oxidoreductase Tyrosine Metabolism, EC 1.2.1.5
   H2O + NADP+ + 3-methoxy-4-hydroxyphenylacetaldehyde -> 2 H+ + NADPH + homovanillate  (mitochondria)
   Genes: ALDH3B1 or ALDH3A1 or ALDH3B2 or ALDH1A3
   Evidence: PMID 1898068

27. 3-Methoxy-4-Hydroxyphenylglycolaldehyde:NAD+ Oxidoreductase Tyrosine Metabolism, EC 1.2.1.5
   H2O + NAD+ + 3-methoxy-4-hydroxyphenylglycolaldehyde <-> 2 H+ + NADH + vanillylmandelate  (mitochondria)
   Genes: ALDH3B1 or ALDH3A1 or ALDH3B2 or ALDH1A3
   Evidence: PMID 17379813, 18621017

28. 3-Methoxy-4-Hydroxyphenylglycolaldehyde:NADP+ Oxidoreductase Tyrosine Metabolism, EC 1.2.1.5
   H2O + NADP+ + 3-methoxy-4-hydroxyphenylglycolaldehyde -> 2 H+ + NADPH + vanillylmandelate  (mitochondria)
   Genes: ALDH3B1 or ALDH3A1 or ALDH3B2 or ALDH1A3
   Evidence: PMID 17379813, 18621017

29. Uroporphyrinogen I Carboxy-Lyase, EC 4.1.1.37
   4 H+ + uroporphyrinogen I <-> 4 CO2 + coproporphyrinogen I  (extracellular)
   Genes: UROD
   Evidence: PMID 17360334

30. Sterol O-Acyltransferase, EC 2.3.1.26
   cholesterol + (2E)-hexadecenoyl-CoA -> cholesterol-ester-palmn + CoA  (endoplasmic reticulum)
   Genes: SOAT1 or SOAT2
   Evidence: PMID 2760547, 7822296, 9242919

31. Glycerol-3-Phosphate 1-O-Acyltransferase, EC 2.3.1.15
   sn-glycerol-3-phosphate + (2E)-hexadecenoyl-CoA -> 1-acylglycerol-3P-palmn + CoA  (cytosol)
   Genes: GPAT3 or GPAT4
   Evidence: PMID 12573444, 17170135, 17389595

32. D-Galactosyl-N-Acetyl-D-Galactosaminyl- (N-Acetylneuraminyl)-D- Galactosyl-D-Glucosylceramide Galactohydrolase, EC 3.2.1.23
   H2O + GM1 -> galactose + GM2  (extracellular)
   Genes: GLB1
   Evidence: PMID 12133002, 4475632, 5810070

33. Acyl-CoA Oxidase, EC 1.3.3.6
   butyryl-CoA + ubiquinone -> crotonyl-CoA + ubiquinol  (mitochondria)
   Genes: ACOX3 or ACOX1
   Evidence: PMID 17603022, 1774065, 3597357, 6240978, 7876265

34. Long-Chain-Acyl Coenzyme A Dehydrogenase, EC 2.3.1.86
   gamma-linolenoyl-CoA + 4 H+ + 2 malonyl-CoA + 2 NADPH + 2 O2 -> 4 CO2 + 2 CoA + dihomo-gamma-linolenoyl-CoA + 2 H2O + 2 NADP+  (endoplasmic reticulum)

35. Dihydrolipoyl Dehydrogenase, EC 1.8.1.4
   H+ + H2O2 + thiocyanate <-> H2O + hypothiocyanite  (extracellular)
   Genes: LPO
   Evidence: PMID 11013238, 9665099

36. Dihydrolipoyl Dehydrogenase, EC 1.8.1.4
   H+ + H2O2 + thiocyanate <-> H2O + hypothiocyanite  (lysosome)
   Genes: MPO or PRDX6
   Evidence: PMID 11013238, 9665099

37. Dihydrolipoyl Dehydrogenase, EC 1.8.1.4
   H+ + H2O2 + thiocyanate <-> H2O + hypothiocyanite  (mitochondria)
   Genes: BCKDHB or DLD or BCKDHA
   Evidence: PMID 11013238, 9665099

38. Dihydrolipoyl Dehydrogenase, EC 1.8.1.4
   H+ + H2O2 + thiocyanate <-> H2O + hypothiocyanite  (nucleus)
   Genes: MPO
   Evidence: PMID 11013238, 9665099

39. RE0936
   H2O + beta-casomorphin <-> isoleucine + beta-casomorphin (1-6)  (extracellular)
   Genes: ACE2
   Evidence: PMID 10969042, 11815627

40. RE0937, EC 3.1.6.2
   H2O + neocasomorphin <-> isoleucine + neocasomorphin (1-5)  (extracellular)
   Genes: ACE2
   Evidence: PMID 10969042, 11815627

41. RE0938
   H2O + apelin-13 <-> phenylalanine + apelin-(1-12)  (extracellular)
   Genes: ACE2
   Evidence: PMID 10969042, 11384769, 11815627

42. Chymase, EC 3.4.21.39
   2 H2O + kinetensin <-> leucine + phenylalanine + kinetensin 1-7  (extracellular)
   Genes: CMA1
   Evidence: PMID 1800960

43. Carboxypeptidase A, EC 3.4.17.1
   H2O + kinetensin <-> leucine + kinetensin 1-8  (extracellular)
   Genes: CPA1 or CPA2 or CPA5 or CPA6
   Evidence: PMID 1800960

44. Carboxypeptidase A, EC 3.4.17.1
   H2O + neuromedin N <-> leucine + neuromedin N(1-4)  (extracellular)
   Genes: CPA1 or CPA2 or CPA5 or CPA6
   Evidence: PMID 1309362

45. Peroxidase, EC 1.11.1.7
   3 H2O2 + 2 Cyanosulfurous Acid Anion -> 6 H+ + 2 H2O + 2 sulfite + 2 Cyanate  (cytosol)
   Genes: TPO or PRDX6
   Evidence: PMID 11013238

46. Peroxidase, EC 1.11.1.7
   3 H2O2 + 2 Cyanosulfurous Acid Anion -> 6 H+ + 2 H2O + 2 sulfite + 2 Cyanate  (extracellular)
   Genes: LPO
   Evidence: PMID 11013238

47. Peroxidase, EC 1.11.1.7
   3 H2O2 + 2 Cyanosulfurous Acid Anion -> 6 H+ + 2 H2O + 2 sulfite + 2 Cyanate  (lysosome)
   Genes: MPO or PRDX6
   Evidence: PMID 11013238

48. Peroxidase, EC 1.11.1.7
   3 H2O2 + 2 Cyanosulfurous Acid Anion -> 6 H+ + 2 H2O + 2 sulfite + 2 Cyanate  (nucleus)
   Genes: MPO
   Evidence: PMID 11013238

49. Neurolysin, EC 3.4.24.16
   H2O + neurotensin <-> neurotensin 1-10 + neurotensin 11-13  (mitochondria)
   Genes: NLN
   Evidence: PMID 11284698, 8869556, 9257187

50. Thimet Oligopeptidase, EC 3.4.24.15
   2 H2O + Dynorphin B <-> dynorphin A-(1-5) + Dynorphin B (10-13) + Dynorphin B (6-9)  (cytosol)
   Evidence: PMID 11284698, 8373360

51. 2',3'-Cyclic-Nucleotide 3'-Phosphodiesterase, EC 3.1.4.37
   H2O + 2,3-cyclic-UMP <-> H+ + 3-UMP  (extracellular)
   Genes: CNP
   Evidence: PMID 12225906

52. Steroid 21-Monooxygenase, EC 1.14.99.10
   H+ + NADH + O2 + allopregnanolone -> H2O + NAD+ + 21-hydroxyallopregnanolone  (endoplasmic reticulum)
   Genes: CYP21A2
   Evidence: PMID 12376740

53. RE2221
   H+ + NADH + O2 + 8-Dehydrocholesterol -> H2O + NAD+ + 27Alpha-Hydroxy-8-Dehydrocholesterol  (cytosol)
   Evidence: PMID 11254748, 12581873

54. RE2221
   H+ + NADH + O2 + 8-Dehydrocholesterol -> H2O + NAD+ + 27Alpha-Hydroxy-8-Dehydrocholesterol  (mitochondria)
   Genes: CYP27A1
   Evidence: PMID 11254748, 12581873

55. Tripeptidyl-Peptidase I, EC 3.4.14.9
   H2O + neuromedin B <-> neuromedin B(1-3) + neuromedin B(4-10)  (lysosome)
   Genes: TPP1
   Evidence: PMID 12038963

56. Glucuronosyltransferase, EC 2.4.1.17
   UDP-glucuronate + 3-carboxy-alpha-chromanol -> UDP + alpha-CEHC-glucuronide  (endoplasmic reticulum)
   Genes: UGT2B10 or UGT2B28 or UGT2B4 or UGT1A6 or UGT2B7 or UGT2B15 or UGT2B17 or UGT2B11 or UGT1A5 or UGT1A9 or UGT1A1 or UGT1A10 or UGT1A3 or UGT1A7 or UGT1A4
   Evidence: PMID 10191290

57. Glucuronosyltransferase, EC 2.4.1.17
   UDP-glucuronate + gamma-carboxyethyl-hydroxychroman -> UDP + gamma-CEHC-glucuronide  (endoplasmic reticulum)
   Genes: UGT2B10 or UGT2B28 or UGT2B4 or UGT1A6 or UGT2B7 or UGT2B15 or UGT2B17 or UGT2B11 or UGT1A5 or UGT1A9 or UGT1A1 or UGT1A10 or UGT1A3 or UGT1A7 or UGT1A4
   Evidence: PMID 10191290

58. RE2444, EC 2.5.1.18
   H2O + 5-Ht-Moduline <-> L-Leucyl-L-Serine + L-Alanyl-L-Leucine  (cytosol)
   Evidence: PMID 10440096

59. Peptidyl-Dipeptidase A, EC 3.4.15.1
   H2O + N-acetyl-seryl-aspartyl-lysyl-proline <-> N-acetyl-seryl-aspartate + lysyl-proline  (extracellular)
   Genes: ACE2 or ACE
   Evidence: PMID 11244003

60. Quinine 3-Monooxygenase, EC 1.14.13.67
   H+ + NADPH + O2 + Diazepam -> formaldehyde + H2O + NADP+ + Nordazepam  (cytosol)
   Evidence: PMID 9586962

61. Quinine 3-Monooxygenase, EC 1.14.13.67
   H+ + NADPH + O2 + Diazepam -> H2O + NADP+ + formaldehyde + Nordazepam  (endoplasmic reticulum)
   Genes: CYP3A4
   Evidence: PMID 9586962

62. Peroxidase, EC 1.11.1.7
   chloride + H+ + H2O2 <-> H2O + hypochlorite  (extracellular)
   Genes: LPO
   Evidence: PMID 10753880

63. Peroxidase, EC 1.11.1.7
   H+ + nitrite + hypochlorite <-> H2O + nitryl-chloride  (extracellular)
   Genes: LPO
   Evidence: PMID 9450756

64. Peroxidase, EC 1.11.1.7
   H+ + H2O2 + chloride <-> H2O + hypochlorite  (lysosome)
   Genes: MPO or PRDX6
   Evidence: PMID 10753880

65. Peroxidase, EC 1.11.1.7
   H+ + hypochlorite + nitrite <-> H2O + nitryl-chloride  (lysosome)
   Genes: MPO or PRDX6
   Evidence: PMID 9450756

66. Peroxidase, EC 1.11.1.7
   H+ + H2O2 + chloride <-> H2O + hypochlorite  (nucleus)
   Genes: MPO
   Evidence: PMID 10753880

67. Peroxidase, EC 1.11.1.7
   H+ + hypochlorite + nitrite <-> H2O + nitryl-chloride  (nucleus)
   Genes: MPO
   Evidence: PMID 9450756

68. Beta-Glucuronidase, EC 3.2.1.31
   H2O + gamma-CEHC-glucuronide <-> H+ + glucuronate + gamma-carboxyethyl-hydroxychroman  (extracellular)
   Genes: KL
   Evidence: PMID 10191290

69. Beta-Glucuronidase, EC 3.2.1.31
   H2O + alpha-CEHC-glucuronide <-> H+ + glucuronate + 3-carboxy-alpha-chromanol  (extracellular)
   Genes: KL
   Evidence: PMID 10191290, 10690708, 11087858, 11818531

70. Beta-Glucuronidase, EC 3.2.1.31
   H2O + gamma-CEHC-glucuronide <-> glucuronate + H+ + gamma-carboxyethyl-hydroxychroman  (lysosome)
   Genes: GUSB
   Evidence: PMID 10191290

71. Beta-Glucuronidase, EC 3.2.1.31
   H2O + alpha-CEHC-glucuronide <-> glucuronate + H+ + 3-carboxy-alpha-chromanol  (lysosome)
   Genes: GUSB
   Evidence: PMID 10191290, 10690708, 11087858, 11818531

72. Glucuronosyltransferase, EC 2.4.1.17
   UDP-glucuronate + 2-Hydroxyamino-3,8-Dimethylimidazo[4,5-F]Quinoxaline -> H+ + UDP + 2-Hydroxyamino-Meiqx-N2-(Beta-1-Glucosiduronyl)-2-Hydroxyamino-3,8-Dimethylimidazo[4,5-F]Quinoxaline  (cytosol)
   Genes: UGT1A1
   Evidence: PMID 10537291

73. Glucuronosyltransferase, EC 2.4.1.17
   UDP-glucuronate + 2-Hydroxyamino-3,8-Dimethylimidazo[4,5-F]Quinoxaline -> H+ + UDP + 2-Hydroxyamino-Meiqx-N2-(Beta-1-Glucosiduronyl)-2-Hydroxyamino-3,8-Dimethylimidazo[4,5-F]Quinoxaline  (endoplasmic reticulum)
   Genes: UGT2B10 or UGT2B28 or UGT2B4 or UGT1A6 or UGT2B7 or UGT2B15 or UGT2B17 or UGT2B11 or UGT1A5 or UGT1A9 or UGT1A1 or UGT1A10 or UGT1A3 or UGT1A7 or UGT1A4
   Evidence: PMID 10537291

74. RE2852C
   3 DHA + 5 H+ + 5 O2- -> 3 10-peroxy-docosahexaenoate + 4 H2O  (cytosol)
   Evidence: PMID 10694406

75. RE3515, EC 1.14.13.30
   3-(Methylthio)Propionate <-> Methanethiol + Acrylate  (cytosol)
   Evidence: PMID 479166

76. P-Cresol Sulfate Formation from P-Cresol
   PAPS + P-Cresol -> PAP + P-Cresol Sulfate  (cytosol)
   Genes: SULT1A1
   Evidence: PMID 19667173, 22306194

77. Indoxyl Formation from Indole
   H2O + NADP+ + Indole -> 2 H+ + NADPH + Indoxyl  (cytosol)
   Genes: CYP2E1
   Evidence: PMID 11808865, 12064372, 21343587

78. Indoxyl Sulfate Formation from Indoxyl
   PAPS + Indoxyl -> PAP + Indoxyl Sulfate  (cytosol)
   Genes: SULT1A1
   Evidence: PMID 11808865, 12064372, 21343587

79. Band Membrane Protein-Methyltransferase
   SAM + Band Membrane Protein (Universal, Erythrocyte --> 2.1,3,4.1) <-> H+ + SAH + Band Membrane Protein (Methylated, Universal, Erythrocyte -> 2.1,3,4.1)  (cytosol)
   Evidence: PMID 21749716

80. Oxaloacetate Decarboxylase, EC 1.1.1.38, 1.1.1.40, 4.1.1.3
   H+ + OAA -> CO2 + pyruvate  (cytosol)

81. Transport of De-Fuc Form of Pa6, Lysosomal
   de-Fuc form of PA6 (wo peptide linkage) [cytosol] <-> de-Fuc form of PA6 (wo peptide linkage) [lysosome]

82. HMR_10070
   oxidized dithiothreitol + 3-hydroxy-2-methyl-3-phytyl-2,3-dihydronaphthoquinone -> dithiothreitol + 2,3-epoxy-2,3-dihydro-2-methyl-3-phytyl-1,4-naphthoquinone  (cytosol)

83. 2-Deoxyuridine 5-Diphosphate:Oxidized-Thioredoxin 2-Oxidoreductase, EC 1.17.4.1
   dADP + H2O + oxidized thioredoxin -> ADP + thioredoxin  (mitochondria)
   Genes: (RRM2B and TXN2 and RRM1 and RRM2) or (RRM2B and TXN and RRM1 and RRM2)
   Evidence: PMID 5553404, 5671058

84. NADPH:Oxidized-Thioredoxin Oxidoreductase, EC 1.8.1.9
   NADP+ + thioredoxin -> H+ + NADPH + oxidized thioredoxin  (mitochondria)
   Genes: TXNRD2 or TXNRD1
   Evidence: PMID 5553404, 5671058

85. 2-Deoxyuridine 5-Diphosphate:Oxidized-Thioredoxin 2-Oxidoreductase, EC 1.17.4.1
   dGDP + H2O + oxidized thioredoxin -> GDP + thioredoxin  (mitochondria)
   Genes: (RRM2B and TXN2 and RRM1 and RRM2) or (RRM2B and TXN and RRM1 and RRM2)
   Evidence: PMID 5553404, 5671058

Boundary reactions, extracellular, both ways: PI pool; 12(S)-HHT; 5-S-glutathionyl-L-dopa; 5-S-Cysteinylglycine Dopa; 5-S-cysteinyldopa; Galactosyl Glucosyl Ceramide; GA1; GM1alpha; GM2alpha; Ganglioside Gm1; GM1b; GD1b; GT1b; NADH.

Genes: CA12, CA2, CA9, CA14, CA6, CA1, NAE1, CA3, CA4, CA7, CA5B, CA5A, CA8, CA13, CAT, ABTB2, PRDX6, EPX, PXDN, PXDNL, LPO, ADHFE1, ADH6, PTGR3, ADH1A, ADH7, ADH1B, ADH5, ADH4, ADH1C, LHPP, PPA2, PRUNE1, PPA1, MPO, TPO, FDXR, TXNRD1, SCD, SCD5, ALPL, ALDH3B1, ALDH3A1, ALDH3B2, ALDH1A3, UROD, SOAT1, SOAT2, GPAT3, GPAT4, GLB1, RRM2B, TXN2, RRM1, RRM2, TXN, TXNRD2, ACOX3, ACOX1, BCKDHB, DLD, BCKDHA, ACE2, NLN, CNP, CYP21A2, CYP27A1, CMA1, CPA1, CPA2, CPA5, CPA6, TPP1, UGT2B10, UGT2B28, UGT2B4, UGT1A6, UGT2B7, UGT2B15, UGT2B17, UGT2B11, UGT1A5, UGT1A9, UGT1A1, UGT1A10, UGT1A3, UGT1A7, UGT1A4, ACE, CYP3A4, KL, GUSB, SULT1A1, CYP2E1

Subsystem: Miscellaneous